Vitamin B6 metabolism in Azotobacter vinelandii (strain DJ / ATCC BAA-1303)
Subsystem of Path2Models BMID000000141677, a genome-scale metabolic model of Azotobacter vinelandii (strain DJ / ATCC BAA-1303). It holds 15 reactions and 13 genes.
The model assigns no subsystems; reactions are grouped by the KEGG pathway of their KEGG reaction, so a group may be only a fragment of its pathway. Arrows are two-way because the pipeline did not curate directions.

1. Pyridoxamine-5'-phosphate:oxygen oxidoreductase (deaminating), EC 1.4.3.5
   H2O + pyridoxamine 5'-phosphate(1-) + dioxygen ⇌ NH4(+) + pyridoxal 5'-phosphate + hydrogen peroxide  (intracellular)
   Genes: Avin_19500 or MetaCyc_GJ0M_1344_MONOMER or MetaCyc_GJ0M_1960_MONOMER
   KEGG R00277

2. Pyridoxamine:oxygen oxidoreductase (deaminating), EC 1.4.3.5
   H2O + dioxygen + pyridoxaminium(1+) ⇌ NH4(+) + hydrogen peroxide + pyridoxal  (intracellular)
   Genes: Avin_19500
   KEGG R01710

3. Pyridoxine:oxygen oxidoreductase (deaminating), EC 1.1.3.12, 1.4.3.5
   dioxygen + pyridoxine ⇌ hydrogen peroxide + pyridoxal  (intracellular)
   Genes: Avin_19500
   KEGG R01711

4. Pyridoxine:NADP+ 4-oxidoreductase, EC 1.1.1.65
   H(+) + pyridoxal + NADPH ⇌ pyridoxine + NADP(+)  (intracellular)
   Genes: Avin_19500
   KEGG R01708

5. ATP:pyridoxine 5'-phosphotransferase, EC 2.7.1.-, 2.7.1.35
   H(+) + pyridoxine 5'-phosphate(2-) + ADP ⇌ ATP + pyridoxine  (intracellular)
   KEGG R01909

6. ATP:pyridoxal 5'-phosphotransferase, EC 2.7.1.35
   H(+) + pyridoxal 5'-phosphate + ADP ⇌ ATP + pyridoxal  (intracellular)
   KEGG R00174

7. Pyridoxine 5-phosphate:oxygen oxidoreductase, EC 1.4.3.5
   dioxygen + pyridoxine 5'-phosphate(2-) ⇌ pyridoxal 5'-phosphate + hydrogen peroxide  (intracellular)
   Genes: Avin_19500 or MetaCyc_GJ0M_1344_MONOMER or MetaCyc_GJ0M_1960_MONOMER
   KEGG R00278

8. pyridoxine 5'-phosphate synthase, EC 2.6.99.2
   H(+) + 2 H2O + pyridoxine 5'-phosphate(2-) + phosphate ⇌ 3-ammonio-2-oxopropyl phosphate(1-) + 1-deoxy-D-xylulose 5-phosphate(2-)  (intracellular)
   Genes: Avin_13830 or MetaCyc_GJ0M_1379_MONOMER
   KEGG R05838

9. R07406, EC 1.1.1.262
   2 H(+) + (2S)-2-amino-3-oxo-4-(phosphonatooxy)butanoate ⇌ 3-ammonio-2-oxopropyl phosphate(1-) + CO(2)  (intracellular)
   KEGG R07406

10. ATP:pyridoxal 5'-phosphotransferase, EC 2.7.1.35
   H(+) + pyridoxamine 5'-phosphate(1-) + ADP ⇌ ATP + pyridoxaminium(1+)  (intracellular)
   KEGG R02493

11. O-Phospho-4-hydroxy-L-threonine phospho-lyase (adding water), EC 4.2.3.1
   H2O + 4-(phosphonooxy)-L-threonine ⇌ 4-hydroxy-L-threonine + phosphate  (intracellular)
   Genes: Avin_39480
   KEGG R05086

12. NAD-dependent threonine 4-phosphate dehydrogenase, EC 1.1.1.262
   2 H(+) + NADH(2-) + (2S)-2-amino-3-oxo-4-(phosphonatooxy)butanoate ⇌ 4-(phosphonooxy)-L-threonine + NAD(+)  (intracellular)
   Genes: Avin_46820
   KEGG R05681

13. 4-phospho-D-erythronate:NAD+ 2-oxidoreductase, EC 1.1.1.290
   H(+) + NADH(2-) + (R)-3-hydroxy-2-oxo-4-(phosphonatoooxy)butanoate ⇌ 4-O-phosphonato-D-erythronate(3-) + NAD(+)  (intracellular)
   Genes: Avin_29870 or MetaCyc_GJ0M_2987_MONOMER
   KEGG R04210

14. D-erythrose 4-phosphate:NAD+ oxidoreductase, EC 1.2.1.72
   H2O + D-erythrose 4-phosphate(2-) + NAD(+) ⇌ 2 H(+) + NADH(2-) + 4-O-phosphonato-D-erythronate(3-)  (intracellular)
   Genes: Avin_05580 or MetaCyc_GJ0M_559_MONOMER
   KEGG R01825

15. O-Phospho-4-hydroxy-L-threonine:2-oxoglutarate aminotransferase, EC 2.6.1.52
   2-oxoglutarate + 4-(phosphonooxy)-L-threonine ⇌ (R)-3-hydroxy-2-oxo-4-(phosphonatoooxy)butanoate + L-glutamate  (intracellular)
   Genes: Avin_15820 or MetaCyc_GJ0M_1586_MONOMER
   KEGG R05085

Genes: Avin_19500, MetaCyc_GJ0M_1344_MONOMER, MetaCyc_GJ0M_1960_MONOMER, Avin_39480, Avin_46820, Avin_15820, MetaCyc_GJ0M_1586_MONOMER, Avin_29870, MetaCyc_GJ0M_2987_MONOMER, Avin_05580, MetaCyc_GJ0M_559_MONOMER, Avin_13830, MetaCyc_GJ0M_1379_MONOMER